Alternate Carbon and Nitrogen source, Nucleotide Metabolism in an organism or community that the file does not name
Subsystem of SRR9220617.asm1 (Gibbons-Lab/2021_microbiome_course_data), a genome-scale metabolic model of an organism or community that the file does not name. It holds 5 reactions and 2 genes.
The model file names no subsystems; reactions are grouped by the subsystem or pathway that their identifiers have in BiGG, VMH, KEGG or MetaCyc, so a group may be only a fragment of its pathway.

1. Beta ureidopropionase
   3-Ureidoisobutyrate + H2O + 2 H+ -> L-3-Amino-isobutanoate + CO2 + Ammonium  (cytosol)

2. Urate oxidase, EC 1.7.3.3
   H2O + O2 + Urate -> 5-Hydroxyisourate + Hydrogen peroxide + H+  (cytosol)
   Genes: k141_193_5

3. Hydroxyisourate hydrolase, EC 3.5.2.17
   5-Hydroxyisourate + H2O <-> 5-Hydroxy-2-oxo-4-ureido-2,5-dihydro-1H-imidazole-5-carboxylate  (cytosol)
   Genes: k141_51_353

4. 2 oxo 4 hydroxy 4 carboxy 5 ureidoimidazoline decarboxylase  alltn R producing
   5-Hydroxy-2-oxo-4-ureido-2,5-dihydro-1H-imidazole-5-carboxylate + H+ -> Allantoin + CO2  (cytosol)
   Genes: none (spontaneous)

5. Allantoin racemase
   Allantoin (alltn__R_c) <-> Allantoin (alltn_c)  (cytosol)

Genes: k141_51_353, k141_193_5